SRR9206030.asm1 (Gibbons-Lab/2021_microbiome_course_data): Threonine and Lysine Metabolism
Organism: an organism or community that the file does not name
15 reactions and 22 genes.
The model file names no subsystems; reactions are grouped by the subsystem or pathway that their identifiers have in BiGG, VMH, KEGG or MetaCyc, so a group may be only a fragment of its pathway.

reaction | equation | compartment | EC | gene rule | PMID
ASPK: Aspartate kinase | L-Aspartate + ATP <-> 4-Phospho-L-aspartate + ADP | cytosol | 2.7.2.4 | k141_112_144 or k141_27_259 | -
ASAD: Aspartate-semialdehyde dehydrogenase | L-Aspartate 4-semialdehyde + NADP+ + Phosphate <-> 4-Phospho-L-aspartate + H+ + NADPH | cytosol | 1.2.1.11 | k141_73_156 | -
ATHRDHr: L-allo-threonine dehydrogenase | L-Allo-threonine + NADP+ <-> L-2-Amino-3-oxobutanoate + H+ + NADPH | cytosol | 1.1.1.381 | k141_76_64 | -
HSDy: Homoserine dehydrogenase (NADPH) | L-Homoserine + NADP+ <-> L-Aspartate 4-semialdehyde + H+ + NADPH | cytosol | 1.1.1.3 | k141_27_259 | -
DHDPS: Dihydrodipicolinate synthase | L-Aspartate 4-semialdehyde + Pyruvate -> 2,3-Dihydrodipicolinate + 2 H2O + H+ | cytosol | - | k141_81_318 | -
DHDPRy: Dihydrodipicolinate reductase (NADPH) | 2,3-Dihydrodipicolinate + H+ + NADPH -> NADP+ + 2,3,4,5-Tetrahydrodipicolinate | cytosol | 1.3.1.26 | k141_37_11 | -
THDPS: Tetrahydrodipicolinate succinylase | H2O + Succinyl-CoA + 2,3,4,5-Tetrahydrodipicolinate -> CoA + N-Succinyl-2-L-amino-6-oxoheptanedioate | cytosol | 2.3.1.117 | k141_34_43 or k141_94_88 | -
SDPTA: Succinyldiaminopimelate transaminase | 2-Oxoglutarate + N-Succinyl-LL-2,6-diaminoheptanedioate <-> L-Glutamate + N-Succinyl-2-L-amino-6-oxoheptanedioate | cytosol | 2.6.1.17 | k141_120_60 or k141_27_242 or k141_31_57 or k141_59_25 or k141_70_236 or k141_73_47 | -
SDPDS: Succinyl-diaminopimelate desuccinylase | H2O + N-Succinyl-LL-2,6-diaminoheptanedioate -> LL-2,6-Diaminoheptanedioate + Succinate | cytosol | 3.5.1.18 | k141_26_96 | -
DAPE: Diaminopimelate epimerase | LL-2,6-Diaminoheptanedioate <-> Meso-2,6-Diaminoheptanedioate | cytosol | 5.1.1.7 | k141_94_117 | -
DAPDC: Diaminopimelate decarboxylase | Meso-2,6-Diaminoheptanedioate + H+ -> CO2 + L-Lysine | cytosol | 4.1.1.20 | k141_112_145 | -
LYSDC: Lysine decarboxylase | H+ + L-Lysine -> 1,5-Diaminopentane + CO2 | cytosol | 4.1.1.18 | k141_81_55 | -
THRA2: L-allo-Threonine Aldolase | L-Allo-threonine -> Acetaldehyde + Glycine | cytosol | - | k141_123_4 or k141_15_11 | -
THRS: Threonine synthase | H2O + O-Phospho-L-homoserine -> Phosphate + L-Threonine | cytosol | 4.2.3.1 | k141_27_257 | -
THRA: Threonine aldolase | L-Threonine -> Acetaldehyde + Glycine | cytosol | 4.1.2.48, 4.1.2.5 | k141_123_4 or k141_15_11 or k141_34_83 | -